bin61.mdl (vicru93/Community-scale-metabolic-modelling-in-AD), a genome-scale metabolic model of an organism or community that the file does not name: subsystems with one or two reactions
The model file names no subsystems; reactions are grouped by the subsystem or pathway that their identifiers have in BiGG, VMH, KEGG or MetaCyc, so a group may be only a fragment of its pathway.

Amino Acid Metabolism
1. aminopeptidase (rxn12637_c0), EC 3.4.13.18
   H2O + gly-asp-L <-> Glycine + L-Aspartate  (cytosol)
   Genes: (bin61.fa_assembly.RAST.CDS.638_mRNA and bin61.fa_assembly.RAST.CDS.638) or (bin61.fa_assembly.RAST.CDS.1464_mRNA and bin61.fa_assembly.RAST.CDS.1464)
2. methionyl aminopeptidase (rxn12634_c0)
   H2O + gly-glu-L <-> L-Glutamate + Glycine  (cytosol)
   Genes: (bin61.fa_assembly.RAST.CDS.638_mRNA and bin61.fa_assembly.RAST.CDS.638) or (bin61.fa_assembly.RAST.CDS.1464_mRNA and bin61.fa_assembly.RAST.CDS.1464)

S-adenosyl-L-methionine cycle I
1. S-ribosylhomocysteine lyase (rxn05958_c0), EC 4.4.1.21
   S-Ribosylhomocysteine -> Homocysteine + 4-5-dihydroxy-2-3-pentanedione  (cytosol)
   Genes: bin61.fa_assembly.RAST.CDS.250

(aminomethyl)phosphonate degradation
1. diphosphate phosphohydrolase (rxn00001_c0), EC 3.6.1.1
   H2O + PPi -> 2 Phosphate + H+  (cytosol)
   Genes: bin61.fa_assembly.RAST.CDS.1191 and bin61.fa_assembly.RAST.CDS.1191_mRNA

D-arabinose degradation II
1. D-arabinose aldose-ketose-isomerase (rxn01152_c0), EC 5.3.1.3
   D-Arabinose <-> D-Ribulose  (cytosol)
   Genes: bin61.fa_assembly.RAST.CDS.284

Cysteine Metabolism
1. O3-acetyl-L-serine:thiosulfate 2-amino-2-carboxyethyltransferase (reducing, L-cysteine-forming) (rxn05733_c0), EC 2.5.1.49, 2.5.1.47
   H2S2O3 + O-Acetyl-L-serine + trdrd -> Acetate + H+ + Sulfite + L-Cysteine + trdox  (cytosol)
   Genes: bin61.fa_assembly.RAST.CDS.13_mRNA and bin61.fa_assembly.RAST.CDS.13
2. Adenosine 3',5'-bisphosphate 3'-phosphohydrolase (rxn00137_c0), EC 3.1.3.7
   H2O + Adenosine 3-5-bisphosphate -> Phosphate + AMP  (cytosol)

Taurine and hypotaurine metabolism
1. ATP:acetate phosphotransferase (rxn00225_c0), EC 2.7.2.1, 2.7.2.15
   ATP + Acetate <-> ADP + Acetylphosphate  (cytosol)
   Genes: bin61.fa_assembly.RAST.CDS.694_mRNA and bin61.fa_assembly.RAST.CDS.694
2. acetyl-CoA:phosphate acetyltransferase (rxn00173_c0), EC 2.3.1.8
   Phosphate + Acetyl-CoA <-> CoA + Acetylphosphate  (cytosol)
   Genes: bin61.fa_assembly.RAST.CDS.693 and bin61.fa_assembly.RAST.CDS.693_mRNA

Phenylalanine metabolism
1. acetaldehyde:NAD+ oxidoreductase (CoA-acetylating) (rxn00171_c0), EC 1.2.1.10
   NAD + CoA + Acetaldehyde <-> NADH + Acetyl-CoA + H+  (cytosol)
   Genes: bin61.fa_assembly.RAST.CDS.800 or (bin61.fa_assembly.RAST.CDS.119 and bin61.fa_assembly.RAST.CDS.663_mRNA and bin61.fa_assembly.RAST.CDS.800 and bin61.fa_assembly.RAST.CDS.663 and bin61.fa_assembly.RAST.CDS.119_mRNA)
2. L-Phenylalanine:2-oxoglutarate aminotransferase (rxn00493_c0), EC 2.6.1.9, 2.6.1.58, 2.6.1.57, 2.6.1.1, 2.6.1.5
   2-Oxoglutarate + L-Phenylalanine <-> L-Glutamate + Phenylpyruvate  (cytosol)
   Genes: (bin61.fa_assembly.RAST.CDS.521 and bin61.fa_assembly.RAST.CDS.521_mRNA and bin61.fa_assembly.RAST.CDS.157) or bin61.fa_assembly.RAST.CDS.157 or (bin61.fa_assembly.RAST.CDS.498 and bin61.fa_assembly.RAST.CDS.498_mRNA)

Fatty Acid Degradation
1. Acetyl-CoA:acetyl-CoA C-acetyltransferase (rxn00178_c0), EC 2.3.1.9
   2 Acetyl-CoA <-> CoA + Acetoacetyl-CoA  (cytosol)
   Genes: bin61.fa_assembly.RAST.CDS.1480_mRNA and bin61.fa_assembly.RAST.CDS.1480

Selenoamino acid metabolism
1. ATP:L-selenomethione S-adenosyltransferase (rxn03264_c0), EC 2.5.1.6
   H2O + ATP + Selenomethionine -> Phosphate + PPi + H+ + Se-Adenosylselenomethionine  (cytosol)
   Genes: bin61.fa_assembly.RAST.CDS.1076_mRNA and bin61.fa_assembly.RAST.CDS.1076

Steroid hormone biosynthesis
1. Estrone 3-sulfate sulfohydrolase (rxn02798_c0), EC 3.1.6.2, 3.1.6.1
   H2O + Estrone 3-sulfate <-> Sulfate + H+ + Estrone  (cytosol)
   Genes: bin61.fa_assembly.RAST.CDS.1488_mRNA and bin61.fa_assembly.RAST.CDS.1488

L-lysine biosynthesis I
1. L-Aspartate-4-semialdehyde hydro-lyase (adding pyruvate and cyclizing) (rxn01644_c0), EC 4.2.1.52
   Pyruvate + L-Aspartate4-semialdehyde -> 2 H2O + H+ + Dihydrodipicolinate  (cytosol)
   Genes: bin61.fa_assembly.RAST.CDS.656_mRNA and bin61.fa_assembly.RAST.CDS.656

Carbon fixation in photosynthetic organisms
1. Sedoheptulose 1,7-bisphosphate D-glyceraldehyde-3-phosphate-lyase (rxn01334_c0), EC 4.1.2.13, 4.1.2.-
   Sedoheptulose 1,7-bisphosphate <-> Glycerone-phosphate + D-Erythrose4-phosphate  (cytosol)
   Genes: bin61.fa_assembly.RAST.CDS.902 and bin61.fa_assembly.RAST.CDS.902_mRNA
2. D-Fructose 6-phosphate:D-glyceraldehyde-3-phosphate glycolaldehyde transferase (rxn00785_c0), EC 2.2.1.1
   D-fructose-6-phosphate + Glyceraldehyde3-phosphate <-> D-Xylulose5-phosphate + D-Erythrose4-phosphate  (cytosol)
   Genes: (bin61.fa_assembly.RAST.CDS.808 and bin61.fa_assembly.RAST.CDS.808_mRNA) or (bin61.fa_assembly.RAST.CDS.809_mRNA and bin61.fa_assembly.RAST.CDS.809)

Peptidoglycan Metabolism
1. Undecaprenyl-diphospho-N-acetylmuramoyl-(N-acetylglucosamine)- (rxn03406_c0), EC 6.3.1.2
   ATP + NH3 + Undecaprenyl-diphospho-N-acetylmuramoyl-(N-acetylglucosamine)-L-alanyl-D-glutamyl-L-lysyl-D-alanyl-D-alanine -> ADP + Phosphate + H+ + Undecaprenyl-diphospho-N-acetylmuramoyl-(N-acetylglucosamine)-L-alanyl-D-glutaminyl-L-lysyl-D-alanyl-D-alanine  (cytosol)
   Genes: bin61.fa_assembly.RAST.CDS.1148_mRNA and bin61.fa_assembly.RAST.CDS.1148

Purine and Pyrimidine Biosynthesis
1. guanylate kinase (GMP:dATP) (rxn09562_c0)
   H+ + dATP + GMP <-> GDP + dADP  (cytosol)
   Genes: bin61.fa_assembly.RAST.CDS.866_mRNA and bin61.fa_assembly.RAST.CDS.866

Lipoic acid metabolism
1. ATP:lipoate adenylyltransferase (rxn07584_c0), EC 2.7.7.63
   ATP + Lipoate -> PPi + Lipoyl-AMP  (cytosol)
   Genes: bin61.fa_assembly.RAST.CDS.1054 and bin61.fa_assembly.RAST.CDS.1054_mRNA
2. ATP:lipoate adenylyltransferase (rxn15699_c0), EC 2.7.7.63
   ATP + (R)-Lipoic acid -> PPi + Lipoyl-AMP  (cytosol)
   Genes: bin61.fa_assembly.RAST.CDS.1054 and bin61.fa_assembly.RAST.CDS.1054_mRNA

Lysine degradation
1. L-Lysine 2,3-aminomutase (rxn00321_c0), EC 5.4.3.2
   L-Lysine <-> L-beta-Lysine  (cytosol)
   Genes: bin61.fa_assembly.RAST.CDS.406_mRNA and bin61.fa_assembly.RAST.CDS.406
2. 6-Amino-2-oxohexanoate cyclation (rxn02916_c0)
   2-Oxo-6-aminocaproate -> H2O + H+ + delta1-Piperideine-2-carboxylate  (cytosol)

Inositol phosphate metabolism
1. 5-Deoxy-glucuranate isomerase (rxn12146_c0), EC 5.3.1.-
   5-Deoxy glucuronic acid <-> DKH  (cytosol)
   Genes: (bin61.fa_assembly.RAST.CDS.598 and bin61.fa_assembly.RAST.CDS.598_mRNA) or bin61.fa_assembly.RAST.CDS.598
2. 2,4,6/3,5-Pentahydroxycyclohexanone hydro-lyase (rxn02007_c0), EC 4.2.1.44
   2-Inosose -> H2O + DKDI  (cytosol)
   Genes: bin61.fa_assembly.RAST.CDS.600_mRNA and bin61.fa_assembly.RAST.CDS.600

rubber biosynthesis
1. Farnesyl diphosphate:Isopentenyl diphosphate farnesyl cistransferase (rxn03843_c0), EC 2.5.1.-
   Isopentenyldiphosphate + Farnesyldiphosphate -> PPi + H+ + trans,trans,cis-Geranylgeranyl diphosphate  (cytosol)
   Genes: bin61.fa_assembly.RAST.CDS.1247_mRNA and bin61.fa_assembly.RAST.CDS.1247

Glutathione metabolism
1. L-cysteinylglycine dipeptidase (rxn00650_c0), EC 3.4.11.2, 3.4.13.18, 3.4.11.23, 3.4.11.1, 3.4.13.-
   H2O + Cys-Gly <-> Glycine + L-Cysteine  (cytosol)
   Genes: (bin61.fa_assembly.RAST.CDS.1464_mRNA and bin61.fa_assembly.RAST.CDS.1464) or (bin61.fa_assembly.RAST.CDS.251 and bin61.fa_assembly.RAST.CDS.251_mRNA)
2. Glutathione:hydrogen-peroxide oxidoreductase (rxn00205_c0), EC 1.11.1.9
   H2O2 + 2 GSH -> 2 H2O + Oxidized glutathione  (cytosol)
   Genes: bin61.fa_assembly.RAST.CDS.307

Folate biosynthesis
1. 2-Amino-4-hydroxy-6-(erythro-1,2,3-trihydroxypropyl) dihydropteridine triphosphate phosphohydrolase (alkaline optimum) (rxn03167_c0), EC 3.1.3.1
   3 H2O + 7,8-Dihydroneopterin 3'-triphosphate -> 3 Phosphate + 3 H+ + Dihydroneopterin  (cytosol)
   Genes: bin61.fa_assembly.RAST.CDS.322_mRNA and bin61.fa_assembly.RAST.CDS.246 and bin61.fa_assembly.RAST.CDS.322 and bin61.fa_assembly.RAST.CDS.246_mRNA

Butanoate metabolism
1. Acetoacetate:CoA ligase (AMP-forming) (rxn00988_c0), EC 6.2.1.16
   ATP + CoA + Acetoacetate -> PPi + AMP + H+ + Acetoacetyl-CoA  (cytosol)
   Genes: bin61.fa_assembly.RAST.CDS.244 and bin61.fa_assembly.RAST.CDS.1226 and bin61.fa_assembly.RAST.CDS.1226_mRNA and bin61.fa_assembly.RAST.CDS.244_mRNA

acetoin degradation
1. acetyl-CoA:acetoin O-acetyltransferase (rxn09953_c0), EC 2.3.1.190
   NAD + CoA + ACTN <-> NADH + Acetyl-CoA + H+ + Acetaldehyde  (cytosol)
   Genes: bin61.fa_assembly.RAST.CDS.1055

Sulfur metabolism
1. adenosine 3',5'-bisphosphate,sulfite:oxidized-thioredoxin oxidoreductase (3'-phosphoadenosine-5'-phosphosulfate -forming) (rxn05239_c0), EC 1.8.4.8
   3-phosphoadenylylsulfate + trdrd -> Adenosine 3-5-bisphosphate + H+ + Sulfite + trdox  (cytosol)
   Genes: bin61.fa_assembly.RAST.CDS.555

long-chain fatty acid activation
1. acyl-coenzyme A ligase (rxn09449_c0), EC 6.2.1.3
   ATP + CoA + ocdca -> PPi + AMP + H+ + strcoa  (cytosol)
   Genes: bin61.fa_assembly.RAST.CDS.244 and bin61.fa_assembly.RAST.CDS.1226 and bin61.fa_assembly.RAST.CDS.1226_mRNA and bin61.fa_assembly.RAST.CDS.244_mRNA
2. acyl-coenzyme A ligase (rxn05736_c0), EC 6.2.1.3
   ATP + CoA + Myristic acid -> PPi + AMP + H+ + Myristoyl-CoA  (cytosol)
   Genes: bin61.fa_assembly.RAST.CDS.244 and bin61.fa_assembly.RAST.CDS.1226 and bin61.fa_assembly.RAST.CDS.1226_mRNA and bin61.fa_assembly.RAST.CDS.244_mRNA

Nucleotide Metabolism
1. adenylate kinase (Inorganic triphosphate) (rxn10052_c0)
   AMP + Triphosphate <-> ADP + PPi  (cytosol)
   Genes: bin61.fa_assembly.RAST.CDS.639 and bin61.fa_assembly.RAST.CDS.639_mRNA

Aminobenzoate degradation
1. 4-Nitrophenyl phosphate phosphohydrolase (rxn02166_c0), EC 3.1.3.41, 3.1.3.2, 3.1.3.1
   H2O + 4-Nitrophenyl phosphate -> Phosphate + PNP  (cytosol)
   Genes: bin61.fa_assembly.RAST.CDS.322_mRNA and bin61.fa_assembly.RAST.CDS.246 and bin61.fa_assembly.RAST.CDS.322 and bin61.fa_assembly.RAST.CDS.246_mRNA

9-decynoate biosynthesis
1. acyl-[acyl-carrier-protein] synthetase  (n-C10:0) (rxn08021_c0), EC 6.2.1.20
   ATP + Decanoate + ACP -> PPi + AMP + H+ + Decanoyl-ACP  (cytosol)
   Genes: bin61.fa_assembly.RAST.CDS.1341 and bin61.fa_assembly.RAST.CDS.1341_mRNA

sedoheptulose bisphosphate bypass
1. ATP:Sedoheptulose 7-phosphate 1-phosphotransferase (rxn01343_c0), EC 2.7.1.11
   ATP + Sedoheptulose7-phosphate -> ADP + H+ + Sedoheptulose 1,7-bisphosphate  (cytosol)
   Genes: bin61.fa_assembly.RAST.CDS.549_mRNA and bin61.fa_assembly.RAST.CDS.549

Fatty acid activation
1. fatty-acid--CoA ligase (octadecenoate) (rxn09448_c0)
   ATP + CoA + octadecenoate -> PPi + AMP + Octadecenoyl-CoA  (cytosol)
   Genes: bin61.fa_assembly.RAST.CDS.244 and bin61.fa_assembly.RAST.CDS.1226 and bin61.fa_assembly.RAST.CDS.1226_mRNA and bin61.fa_assembly.RAST.CDS.244_mRNA

Nucleotide Salvage Pathway
1. Nucleoside triphosphate pyrophosphorylase (dttp) (rxn09014_c0), EC 3.6.1.-
   H2O + TTP -> PPi + 2 H+ + dTMP  (cytosol)
   Genes: bin61.fa_assembly.RAST.CDS.254_mRNA and bin61.fa_assembly.RAST.CDS.254
2. ATP aminohydrolase (rxn00064_c0), EC 3.5.4.18
   H2O + ATP + H+ -> NH3 + ITP  (cytosol)

biotin biosynthesis I
1. 3-oxo-pimeloyl-[acp] methyl ester reductase (rxn21861_c0), EC 1.1.1.100
   NADPH + H+ + 3-Ketopimeloyl-ACP-methyl-esters <-> NADP + 3-hydroxypimeloyl-ACP-methyl-esters  (cytosol)
   Genes: bin61.fa_assembly.RAST.CDS.666_mRNA and bin61.fa_assembly.RAST.CDS.666

superpathway of branched chain amino acid biosynthesis
1. (R)-2,3-Dihydroxy-3-methylbutanoate:NADP+ oxidoreductase (isomerizing) (rxn15466_c0), EC 1.1.1.86
   NADP + (2R)-2,3-dihydroxy-3-methylbutanoate <-> NADPH + H+ + (2S)-2-hydroxy-2-methyl-3-oxobutanoate  (cytosol)
   Genes: bin61.fa_assembly.RAST.CDS.343 and bin61.fa_assembly.RAST.CDS.343_mRNA

Oxidative Phosphorylation
1. NAD(P) transhydrogenase (periplasm) (rxn09295_c0), EC 1.6.1.1
   NADH [cytosol] + NADP [cytosol] + 2 H+ [extracellular space] -> NAD [cytosol] + NADPH [cytosol] + 2 H+ [cytosol]
   Genes: bin61.fa_assembly.RAST.CDS.1030 and bin61.fa_assembly.RAST.CDS.1031 and bin61.fa_assembly.RAST.CDS.1031_mRNA and bin61.fa_assembly.RAST.CDS.1030_mRNA
2. NADH dehydrogenase (demethylmenaquinone-8 & 2.8 protons) (rxn10124_c0), EC 1.6.5.3
   NAD [cytosol] + 2.8 H+ [extracellular space] + 2-Demethylmenaquinol 8 [cytosol] -> NADH [cytosol] + 3.8 H+ [cytosol] + 2-Demethylmenaquinone 8 [cytosol]

ATP biosynthesis
1. F(1)-ATPase (rxn08173_c0), EC 7.1.2.2, 3.6.3.14
   ADP [cytosol] + Phosphate [cytosol] + 4 H+ [extracellular space] <-> H2O [cytosol] + ATP [cytosol] + 3 H+ [cytosol]
   Genes: bin61.fa_assembly.RAST.CDS.353 and bin61.fa_assembly.RAST.CDS.357_mRNA and bin61.fa_assembly.RAST.CDS.354_mRNA and bin61.fa_assembly.RAST.CDS.351_mRNA and bin61.fa_assembly.RAST.CDS.354 and bin61.fa_assembly.RAST.CDS.353_mRNA and bin61.fa_assembly.RAST.CDS.351 and bin61.fa_assembly.RAST.CDS.357

thioredoxin pathway
1. NADPH-thioredoxin reductase (rxn27318_c0), EC 1.8.1.9
   NADP + Red-Thioredoxin <-> NADPH + H+ + Ox-Thioredoxin  (cytosol)
   Genes: bin61.fa_assembly.RAST.CDS.1224_mRNA and bin61.fa_assembly.RAST.CDS.1224

glycogen degradation I
1. maltodextrin phosphorylase (rxn26127_c0), EC 2.4.1.1
   Phosphate + Maltotetraose <-> Glucose-1-phosphate + Amylotriose  (cytosol)
   Genes: bin61.fa_assembly.RAST.CDS.242_mRNA and bin61.fa_assembly.RAST.CDS.242

thiazole component of thiamine diphosphate biosynthesis I
1. cysteine:[ThiI sulfur-carrier protein]-L-cysteine sulfurtransferase desulfurase (rxn45692_c0)
   L-Cysteine + Sulfur-Carrier-Proteins-ThiI -> L-Alanine + C15812  (cytosol)
   Genes: bin61.fa_assembly.RAST.CDS.1063 and bin61.fa_assembly.RAST.CDS.1063_mRNA

Transport, Endoplasmic Reticular
1. H2Ot5 (rxn05319_c0)
   H2O [extracellular space] <-> H2O [cytosol]

Tryptophan metabolism
1. rxn02989 (rxn02989_c0)
   2-Amino-3-carboxymuconate semialdehyde -> H2O + Quinolinate  (cytosol)

aminopropanol phosphate biosynthesis II
1. L-2-amino-3-oxobutanoate decarboxylation (spontaneous) (rxn02666_c0)
   H+ + L-2-Amino-acetoacetate -> CO2 + Aminoacetone  (cytosol)

L-lysine degradation VII
1. RXN-8243 (rxn24718_c0)
   H2O2 + 2-Oxo-6-aminocaproate -> H2O + CO2 + 5-Aminopentanoate  (cytosol)

Transport, Mitochondrial
1. acetaldehyde transport via diffusion (extracellular to periplasm) (rxn08032_c0)
   Acetaldehyde [cytosol] <-> Acetaldehyde [extracellular space]
2. CoA transporter (rxn10832_c0)
   CoA [extracellular space] -> CoA [cytosol]

Citric Acid Cycle
1. citrate hydroxymutase (rxn00973_c0), EC 4.2.1.3
   Citrate -> Isocitrate  (cytosol)

superpathway of (Kdo)2-lipid A biosynthesis
1. D-arabinose-5-phosphate aldose-ketose-isomerase (rxn01117_c0), EC 5.3.1.13
   D-Ribulose5-phosphate -> D-Arabinose5-phosphate  (cytosol)

Threonine and Lysine Metabolism
1. diaminopimelate dehydrogenase (rxn10484_c0)
   NADPH + NH3 + 2 H+ + tetrahydrodipicolinate -> NADP + meso-2,6-Diaminopimelate  (cytosol)

Teichoic acid biosynthesis
1. trans-hexaprenyltranstransferase (rxn03891_c0), EC 2.5.1.-, 2.5.1.30
   all-trans-Hexaprenyl diphosphate + Isopentenyldiphosphate -> PPi + H+ + all-trans-Heptaprenyl diphosphate  (cytosol)

Fatty acid oxidation
1. hexadecenoyl-coa cis-trans isomerization (rxn08706_c0), EC 5.3.3.8
   Hexadecenoyl-CoA -> (2E)-Hexadecenoyl-CoA + H+  (cytosol)

Riboflavin metabolism
1. ATP:riboflavin 5'-phosphotransferase (rxn00392_c0), EC 2.7.1.26
   ATP + Riboflavin -> FMN + ADP + H+  (cytosol)
2. ATP:FMN adenylyltransferase (rxn00122_c0), EC 2.7.7.2
   ATP + FMN -> PPi + FAD  (cytosol)

Synthesis and degradation of ketone bodies
1. acetyl-CoA:acetoacetyl-CoA C-acetyltransferase (thioester-hydrolysing, carboxymethyl-forming) (rxn01454_c0), EC 2.3.3.10, 4.1.3.5
   H2O + Acetyl-CoA + Acetoacetyl-CoA -> HMG-CoA + CoA + H+  (cytosol)
2. succinyl-CoA:acetoacetate CoA-transferase (rxn00290_c0), EC 2.8.3.5
   Succinate + Acetoacetyl-CoA -> Succinyl-CoA + Acetoacetate  (cytosol)

1,3-propanediol biosynthesis (engineered)
1. D-glucose transport in via proton symport (rxn05573_c0)
   D-Glucose [extracellular space] + H+ [extracellular space] -> D-Glucose [cytosol] + H+ [cytosol]

Fatty Acid Metabolism
1. Fatty acid oxidation (n-C16:1) (rxn10663_c0)
   7 NADH + PPi + AMP + 8 Acetyl-CoA + 2 H+ + 6 FADH2 -> 7 H2O + ATP + 7 NAD + 8 CoA + 6 FAD + hexadecenoate  (cytosol)
2. fatty acid synthase (n-C18:0) (rxn09429_c0)
   2 NADPH + 3 H+ + Malonyl-CoA + Palmitate -> H2O + 2 NADP + CoA + CO2 + ocdca  (cytosol)

Thiamine metabolism
1. ATP:thiamine diphosphotransferase (rxn00440_c0), EC 2.7.6.2
   ATP + Thiamin -> AMP + TPP + H+  (cytosol)